filtered-Reactions.tbl (DriesClose/Validation-PaRMMoSaHN): genome-scale metabolic model of an organism or community that the file does not name
File C_beijerinckii_791_csc_an.xml in the GitHub repository DriesClose/Validation-PaRMMoSaHN.
gapseq version: 1.4.0; Sequence DB md5sum: 954ab58 (2024-11-06, Bacteria)

The model has 1852 reactions, 1604 metabolites and 676 genes. Metabolites by compartment: cytosol 1410, extracellular space 176, periplasm 18.

Subsystems (reactions, genes):
- Reactions with no subsystem: 413, 167
- Exchange and demand reactions: 178, 0
- oleate beta-oxidation: 56, 11
- mycolate biosynthesis: 51, 7
- L-tryptophan degradation V (side chain pathway): 46, 9
- heterolactic fermentation: 41, 20
- pyruvate fermentation to hexanol (engineered): 40, 10
- MUC-GLYCAN DEG: 40, 2
- glycolysis III (from glucose): 39, 15
- glycolysis I (from glucose 6-phosphate): 39, 15
- serotonin degradation: 39, 9
- noradrenaline and adrenaline degradation: 39, 9
- ethanol degradation II: 39, 9
- phytol degradation: 39, 9
- glycolysis IV (plant cytosol): 37, 19
- (5Z)-dodecenoate biosynthesis II: 37, 6
- pyruvate fermentation to isobutanol (engineered): 35, 10
- glycolysis II (from fructose 6-phosphate): 35, 14
- fatty acid biosynthesis initiation (type I): 35, 6
- palmitate biosynthesis I (type I fatty acid synthase): 35, 7
- pyruvate fermentation to butanol I: 34, 16
- streptorubin B biosynthesis: 34, 5
- palmitate biosynthesis II (type II fatty acid synthase): 33, 7
- fatty acid elongation -- saturated: 32, 5
- (5Z)-dodecenoate biosynthesis I: 32, 5
- palmitoleate biosynthesis I (from (5Z)-dodec-5-enoate): 32, 5
- 8-amino-7-oxononanoate biosynthesis I: 32, 5
- gondoate biosynthesis (anaerobic): 32, 5
- oleate biosynthesis IV (anaerobic): 32, 5
- mitochondrial NADPH production (yeast): 31, 12
- 3-hydroxypropanoate/4-hydroxybutanate cycle: 31, 13
- stachyose degradation: 31, 7
- BIFIDOSHUNT2: 30, 17
- pyruvate fermentation to butanoate: 30, 15
- L-glutamate degradation V (via hydroxyglutarate): 30, 17
- guanosine nucleotides degradation III: 29, 6
- Bifidobacterium shunt: 29, 17
- pyruvate fermentation to butanol II (engineered): 29, 7
- sphingosine and sphingosine-1-phosphate metabolism: 29, 11
- formaldehyde assimilation II (assimilatory RuMP Cycle): 29, 8
- inosine 5'-phosphate degradation: 28, 5
- adenosine nucleotides degradation II: 28, 5
- 1,3-propanediol biosynthesis (engineered): 28, 9
- stearate biosynthesis III (fungi): 28, 5
- 2-methylpropene degradation: 26, 4
- detoxification of reactive carbonyls in chloroplasts: 26, 4
- L-isoleucine degradation I: 26, 8
- propanoate fermentation to 2-methylbutanoate: 26, 12
- glutaryl-CoA degradation: 25, 5
- jasmonic acid biosynthesis: 25, 5
- 3-methylbutanol biosynthesis (engineered): 24, 8
- valproate beta-oxidation: 24, 7
- fatty acid beta-oxidation II (peroxisome): 24, 3
- fatty acid beta-oxidation VI (peroxisome): 24, 3
- fatty acid beta-oxidation (peroxisome, yeast): 24, 3
- 10-cis-heptadecenoyl-CoA degradation (yeast): 24, 3
- 10-trans-heptadecenoyl-CoA degradation (reductase-dependent, yeast): 24, 3
- 9-cis, 11-trans-octadecadienoyl-CoA degradation (isomerase-dependent, yeast): 24, 3
- docosahexaenoate biosynthesis III (6-desaturase, mammals): 24, 3
- (4Z,7Z,10Z,13Z,16Z)-docosapentaenoate biosynthesis (6-desaturase): 24, 3
- L-arabinose degradation II: 24, 5
- anteiso-branched-chain fatty acid biosynthesis: 24, 6
- odd iso-branched-chain fatty acid biosynthesis: 24, 6
- even iso-branched-chain fatty acid biosynthesis: 24, 6
- melibiose degradation: 24, 1
- L-isoleucine biosynthesis I (from threonine): 23, 8
- L-tryptophan degradation X (mammalian, via tryptamine): 23, 7
- aromatic biogenic amine degradation (bacteria): 23, 5
- methylglyoxal degradation III: 23, 4
- D-galactose degradation IV: 23, 4
- D-arabinose degradation V: 23, 4
- pyridine nucleotide cycling (plants): 22, 5
- pyruvate fermentation to ethanol III: 22, 8
- octane oxidation: 22, 5
- putrescine degradation III: 22, 5
- fatty acid alpha-oxidation I (plants): 22, 5
- alkane oxidation: 22, 5
- histamine degradation: 22, 5
- ethanol degradation III: 22, 5
- ethanol degradation IV: 22, 5
- fatty acid alpha-oxidation II: 22, 5
- ceramide degradation by alpha-oxidation: 22, 5
- dopamine degradation: 22, 5
- ceramide and sphingolipid recycling and degradation (yeast): 22, 5
- hypotaurine degradation: 22, 5
- limonene degradation IV (anaerobic): 22, 5
- L-isoleucine biosynthesis III: 21, 7
- L-valine biosynthesis: 21, 7
- pyrimidine deoxyribonucleotides de novo biosynthesis I: 21, 4
- pyrimidine deoxyribonucleotides de novo biosynthesis IV: 21, 4
- pyrimidine deoxyribonucleotides biosynthesis from CTP: 21, 4
- pyruvate fermentation to ethanol I: 21, 7
- (R)- and (S)-3-hydroxybutanoate biosynthesis (engineered): 21, 3
- methyl tert-butyl ether degradation: 21, 3
- (S)-propane-1,2-diol degradation: 21, 10
- cis-vaccenate biosynthesis: 21, 5
- glycolysis V (Pyrococcus): 20, 10
- Rubisco shunt: 20, 9
- acetylene degradation: 20, 6
- ethanolamine utilization: 20, 6
- L-phenylalanine degradation III: 20, 6
- butanol and isobutanol biosynthesis (engineered): 20, 5
- L-valine degradation II: 20, 5
- L-leucine degradation III: 20, 5
- L-isoleucine degradation II: 20, 5
- 2-methyl-branched fatty acid beta-oxidation: 20, 6
- platensimycin biosynthesis: 20, 4
- tRNA charging: 20, 26
- NAD(P)/NADPH interconversion: 19, 7
- pyrimidine deoxyribonucleotides de novo biosynthesis III: 19, 3
- PWY-8404: 19, 11
- ethanol degradation I: 19, 5
- pyrimidine ribonucleosides salvage I: 19, 1
- L-tyrosine degradation III: 19, 6
- fatty acid beta-oxidation I: 19, 2
- ethylbenzene degradation (anaerobic): 19, 2
- 4-ethylphenol degradation (anaerobic): 19, 2
- 4-hydroxybenzoate biosynthesis III (plants): 19, 2
- benzoyl-CoA biosynthesis: 19, 2
- androstenedione degradation: 19, 2
- cholesterol degradation to androstenedione I (cholesterol oxidase): 19, 2
- cholesterol degradation to androstenedione II (cholesterol dehydrogenase): 19, 2
- sitosterol degradation to androstenedione: 19, 2
- fatty acid salvage: 19, 2
- 10-trans-heptadecenoyl-CoA degradation (MFE-dependent, yeast): 19, 2
- (8E,10E)-dodeca-8,10-dienol biosynthesis: 19, 2
- 4-oxopentanoate degradation: 19, 2
- androstenedione degradation II (anaerobic): 19, 2
- guanosine nucleotides degradation II: 18, 4
- adenine and adenosine salvage III: 18, 5
- guanine and guanosine salvage: 18, 5
- formaldehyde assimilation III (dihydroxyacetone cycle): 18, 8
- octanoyl-[acyl-carrier protein] biosynthesis (mitochondria, yeast): 18, 4
- PWY-8279: 18, 4
- UTP and CTP de novo biosynthesis: 17, 3
- guanosine ribonucleotides de novo biosynthesis: 17, 3
- guanosine deoxyribonucleotides de novo biosynthesis II: 17, 2
- guanosine deoxyribonucleotides de novo biosynthesis I: 17, 2
- UTP and CTP dephosphorylation I: 17, 2
- adenosine nucleotides degradation I: 17, 3
- guanosine nucleotides degradation I: 17, 3
- sucrose biosynthesis II: 17, 11
- L-methionine degradation III: 17, 4
- pyruvate fermentation to ethanol II: 17, 4
- phenylethanol biosynthesis: 17, 4
- acetaldehyde biosynthesis I: 17, 4
- salidroside biosynthesis: 17, 4
- phosphatidylethanolamine biosynthesis I: 17, 1
- L-isoleucine biosynthesis II: 16, 8
- pyrimidine deoxyribonucleotides de novo biosynthesis II: 16, 3
- anaerobic energy metabolism (invertebrates, cytosol): 16, 6
- gluconeogenesis I: 16, 13
- gluconeogenesis III: 16, 11
- Calvin-Benson-Bassham cycle: 16, 8
- xyloglucan degradation II (exoglucanase): 16, 1
- L-isoleucine biosynthesis IV: 15, 7
- alpha-tomatine degradation: 15, 9
- linamarin degradation: 15, 9
- coumarin biosynthesis (via 2-coumarate): 15, 9
- lotaustralin degradation: 15, 9
- cellulose degradation II (fungi): 15, 9
- linustatin bioactivation: 15, 9
- neolinustatin bioactivation: 15, 9
- firefly bioluminescence: 15, 9
- ppGpp biosynthesis: 15, 3
- NAD salvage pathway III (to nicotinamide riboside): 15, 1
- tunicamycin biosynthesis: 15, 1
- adenine and adenosine salvage I: 15, 5
- type I lipoteichoic acid biosynthesis (S. aureus): 15, 4
- pentose phosphate pathway (non-oxidative branch) II: 15, 6
- starch biosynthesis: 15, 7
- homocysteine and cysteine interconversion: 15, 7
- folate transformations II: 15, 12
- PWY-8440: 15, 5
- pyrimidine deoxyribonucleotide phosphorylation: 14, 2
- purine nucleobases degradation II (anaerobic): 14, 10
- N10-formyl-tetrahydrofolate biosynthesis: 14, 11
- purine ribonucleosides degradation: 14, 4
- stearate biosynthesis II (bacteria and plants): 14, 2
- 8-amino-7-oxononanoate biosynthesis IV: 14, 2
- phosphatidate metabolism, as a signaling molecule: 14, 1
- Entner-Doudoroff pathway III (semi-phosphorylative): 13, 9
- Entner-Doudoroff pathway II (non-phosphorylative): 13, 7
- D-galactose degradation I (Leloir pathway): 13, 6
- L-phenylalanine degradation VI (Stickland reaction): 13, 8
- xanthine and xanthosine salvage: 13, 5
- NADH to cytochrome bd oxidase electron transfer I: 13, 6
- NADH to cytochrome bo oxidase electron transfer I: 13, 6
- aerobic respiration I (cytochrome c): 13, 6
- aerobic respiration III (alternative oxidase pathway): 13, 6
- Fe(II) oxidation: 13, 6
- CMP phosphorylation: 12, 1
- purine deoxyribonucleosides salvage: 12, 1
- reductive TCA cycle I: 12, 8
- L-tyrosine degradation V (Stickland reaction): 12, 8
- PWY-8017-2: 12, 8
- muropeptide degradation: 12, 2
- glutathione degradation (DUG pathway-yeast): 12, 2
- L-methionine biosynthesis I: 12, 4
- glycogen degradation I: 12, 7
- glycogen degradation II: 12, 7
- starch degradation V: 12, 7
- reductive TCA cycle II: 12, 10
- fluoroacetate and fluorothreonine biosynthesis: 12, 4
- C4 photosynthetic carbon assimilation cycle, PEPCK type: 11, 9
- PEPTIDOGLYCANSYN-PWY2: 11, 10
- 4-hydroxybenzoate biosynthesis I (eukaryotes): 11, 7
- L-phenylalanine degradation IV (mammalian, via side chain): 11, 7
- uracil degradation I (reductive): 11, 7
- thymine degradation: 11, 7
- 4-aminobutanoate degradation V: 11, 17
- L-valine degradation I: 11, 11
- mandelate degradation I: 11, 5
- arsenic detoxification (mammals): 11, 2
- nucleoside and nucleotide degradation (archaea): 11, 2
- adenine and adenosine salvage V: 11, 2
- salinosporamide A biosynthesis: 11, 2
- purine deoxyribonucleosides degradation II: 11, 2
- purine deoxyribonucleosides degradation I: 11, 2
- methylerythritol phosphate pathway I: 11, 7
- methylerythritol phosphate pathway II: 11, 7
- fatty acid biosynthesis initiation I: 11, 5
- adenine salvage: 10, 4
- L-arginine biosynthesis II (acetyl cycle): 10, 10
- sucrose degradation II (sucrose synthase): 10, 6
- gallate degradation III (anaerobic): 10, 15
- peptidoglycan recycling I: 10, 7
- sucrose degradation IV (sucrose phosphorylase): 10, 4
- dTMP de novo biosynthesis (mitochondrial): 10, 9
- glycogen biosynthesis I (from ADP-D-Glucose): 10, 5
- dTDP-L-rhamnose biosynthesis: 10, 8
- L-leucine biosynthesis: 10, 5
- succinate fermentation to butanoate: 10, 16
- caffeine degradation III (bacteria, via demethylation): 10, 3
- theophylline degradation: 10, 3
- L-methionine biosynthesis II (plants): 10, 3
- flavin biosynthesis I (bacteria and plants): 9, 5
- C4 photosynthetic carbon assimilation cycle, NAD-ME type: 9, 6
- NAD de novo biosynthesis I (from aspartate): 9, 5
- L-glutamine biosynthesis III: 9, 3
- PWY-8086-GS: 9, 10
- UDP-N-acetyl-D-glucosamine biosynthesis I: 9, 4
- L-tryptophan degradation IV (via indole-3-lactate): 9, 3
- TCA cycle IV (2-oxoglutarate decarboxylase): 9, 8
- folate transformations I: 9, 5
- LWP-GS: 9, 6
- glycogen biosynthesis III (from alpha-maltose 1-phosphate): 9, 6
- pentose phosphate pathway (non-oxidative branch): 9, 3
- pentose phosphate pathway (partial): 9, 3
- L-histidine biosynthesis: 9, 10
- 2,5-xylenol and 3,5-xylenol degradation: 9, 6
- pyruvate fermentation to (R)-acetoin I: 8, 4
- flavin biosynthesis III (fungi): 8, 5
- EXC-STARCH-N27: 8, 19
- NAD/NADP-NADH/NADPH cytosolic interconversion (yeast): 8, 5
- L-citrulline biosynthesis: 8, 7
- L-arginine degradation I (arginase pathway): 8, 5
- L-arginine biosynthesis III (via N-acetyl-L-citrulline): 8, 8
- coenzyme M biosynthesis II: 8, 4
- L-glutamate degradation II: 8, 5
- TCA cycle VIII (Chlamydia): 8, 5
- UDP-N-acetyl-D-galactosamine biosynthesis II: 8, 4
- UDP-N-acetyl-D-glucosamine biosynthesis II: 8, 4
- L-lysine biosynthesis II: 8, 12
- UMP biosynthesis II: 8, 5
- photorespiration III: 8, 5
- hydrogen sulfide biosynthesis II (mammalian): 8, 10
- glucosylglycerol biosynthesis: 8, 4
- tetrahydrofolate biosynthesis: 8, 8
- FOLATE-SYN-GS1: 8, 8
- starch degradation III: 8, 5
- TCA cycle II (plants and fungi): 8, 4
- partial TCA cycle (obligate autotrophs): 8, 4
- TCA cycle III (animals): 8, 4
- methylaspartate cycle: 8, 4
- TCA cycle V (2-oxoglutarate synthase): 8, 4
- TCA cycle VII (acetate-producers): 8, 4
- TCA cycle VI (Helicobacter): 8, 4
- TCA cycle I (prokaryotic): 8, 4
- PWY-8448: 8, 1
- m-cresol degradation: 8, 5
- D-galacturonate degradation I: 8, 9
- crotonyl-CoA/ethylmalonyl-CoA/hydroxybutyryl-CoA cycle (engineered): 8, 3
- pyruvate fermentation to (R)-acetoin II: 7, 3
- pyruvate fermentation to (S)-acetoin: 7, 3
- NAD salvage pathway V (PNC V cycle): 7, 4
- NAD salvage pathway I (PNC VI cycle): 7, 4
- guanine and guanosine salvage II: 7, 3
- methylglyoxal degradation VI: 7, 10
- (S)-lactate fermentation to propanoate, acetate and hydrogen: 7, 11
- pyruvate fermentation to acetone: 7, 11
- isopropanol biosynthesis (engineered): 7, 11
- UDP-N-acetylmuramoyl-pentapeptide biosynthesis II (lysine-containing): 7, 8
- UDP-N-acetylmuramoyl-pentapeptide biosynthesis I (meso-diaminopimelate containing): 7, 8
- D-xylose degradation I: 7, 2
- reductive glycine pathway of autotrophic CO2 fixation: 7, 6
- L-aspartate degradation I: 7, 2
- L-aspartate biosynthesis: 7, 2
- L-aspartate degradation II: 7, 2
- sulfolactate degradation III: 7, 2
- (R)-cysteate degradation: 7, 2
- L-lysine biosynthesis I: 7, 11
- TRPSYN-PWY2: 7, 8
- photorespiration II: 7, 6
- GDP-mannose biosynthesis: 7, 3
- sucrose degradation V (sucrose alpha-glucosidase): 7, 7
- L-lysine degradation I: 7, 7
- L-lysine degradation X: 7, 7
- folate polyglutamylation: 7, 3
- L-leucine degradation IV (Stickland reaction): 7, 3
- glyoxylate cycle: 7, 1
- tropane alkaloids biosynthesis: 7, 1
- petroselinate biosynthesis: 7, 4
- hydrogen production VI: 7, 4
- (aminomethyl)phosphonate degradation: 6, 4
- glyphosate degradation III: 6, 4
- flavin biosynthesis II (archaea): 6, 5
- NAD phosphorylation and transhydrogenation: 6, 1
- PWY-8148: 6, 1
- NAD phosphorylation and dephosphorylation: 6, 1
- reductive acetyl coenzyme A pathway I (homoacetogenic bacteria): 6, 5
- NAD de novo biosynthesis IV (anaerobic): 6, 5
- NAD de novo biosynthesis III: 6, 5
- 2'-deoxy-alpha-D-ribose 1-phosphate degradation: 6, 6
- L-proline degradation I: 6, 4
- ethylene biosynthesis II (microbes): 6, 4
- UDP-alpha-D-glucose biosynthesis I: 6, 5
- L-lysine biosynthesis VI: 6, 9
- formaldehyde assimilation I (serine pathway): 6, 5
- L-tryptophan biosynthesis: 6, 8
- photorespiration: 6, 3
- UDP-N-acetyl-D-galactosamine biosynthesis III: 6, 2
- sucrose degradation III (sucrose invertase): 6, 5
- 1,5-anhydrofructose degradation: 6, 2
- L-cysteine biosynthesis III (from L-homocysteine): 6, 7
- biotin-carboxyl carrier protein assembly: 6, 5
- L-leucine degradation I: 6, 12
- L-glutamate degradation XI (reductive Stickland reaction): 6, 13
- phosphopantothenate biosynthesis I: 6, 3
- 1,3-dimethylbenzene degradation to 3-methylbenzoate: 6, 5
- 1,4-dimethylbenzene degradation to 4-methylbenzoate: 6, 5
- 3-chlorotoluene degradation II: 6, 5
- benzoate biosynthesis II (CoA-independent, non-beta-oxidative): 6, 5
- salicin biosynthesis: 6, 5
- D-phenylglycine degradation: 6, 5
- toluene degradation to benzoate: 6, 5
- ethylene glycol degradation: 6, 7
- phenylpropanoid biosynthesis: 6, 1
- capsiconiate biosynthesis: 6, 1
- inulin degradation: 6, 4
- LNT-DEGRADATION: 6, 7
- BAI-PWY: 6, 3
- tetrapyrrole biosynthesis I (from glutamate): 5, 5
- NAD biosynthesis from 2-amino-3-carboxymuconate semialdehyde: 5, 4
- methylglyoxal degradation V: 5, 5
- reductive monocarboxylic acid cycle: 5, 5
- glycine betaine degradation I: 5, 2
- glycine betaine degradation III: 5, 2
- L-lysine fermentation to acetate and butanoate: 5, 12
- ethylmalonyl-CoA pathway: 5, 3
- PWY-8425: 5, 3
- L-ornithine biosynthesis II: 5, 3
- L-Ndelta-acetylornithine biosynthesis: 5, 3
- ammonia assimilation cycle III: 5, 3
- L-asparagine biosynthesis III (tRNA-dependent): 5, 6
- D-galactose detoxification: 5, 2
- incomplete reductive TCA cycle: 5, 7
- nicotine biosynthesis: 5, 3
- L-lysine biosynthesis III: 5, 7
- UMP biosynthesis I: 5, 4
- L-arginine biosynthesis IV (archaebacteria): 5, 6
- UMP biosynthesis III: 5, 5
- ARGSYN-SUCC-PWY: 5, 6
- UDP-N-acetylmuramoyl-pentapeptide biosynthesis III (meso-diaminopimelate containing): 5, 6
- 4-aminobutanoate degradation III: 5, 6
- ethylene glycol biosynthesis (engineered): 5, 5
- chitin derivatives degradation: 5, 3
- formaldehyde oxidation I: 5, 2
- mannitol degradation II: 5, 2
- L-cysteine biosynthesis I: 5, 9
- seleno-amino acid biosynthesis (plants): 5, 9
- putrescine degradation I: 5, 6
- 1,2-propanediol biosynthesis from lactate (engineered): 5, 6
- glucose and glucose-1-phosphate degradation: 5, 2
- trehalose degradation V: 5, 2
- GDP-glucose biosynthesis: 5, 2
- streptomycin biosynthesis: 5, 2
- CDP-6-deoxy-D-gulose biosynthesis: 5, 2
- glycerol degradation III: 5, 5
- 5-aminoimidazole ribonucleotide biosynthesis I: 5, 5
- PHLOROGLUCINOL-DEG-PWY: 5, 9
- 4-nitrotoluene degradation I: 5, 5
- p-cymene degradation to p-cumate: 5, 5
- (-)-dehydrodiconiferyl alcohol degradation: 5, 5
- 4-deoxy-L-threo-hex-4-enopyranuronate degradation: 5, 6
- chorismate biosynthesis from 3-dehydroquinate: 5, 4
- pinoresinol degradation: 5, 4
- cob(II)yrinate a,c-diamide biosynthesis II (late cobalt incorporation): 5, 2
- cob(II)yrinate a,c-diamide biosynthesis I (early cobalt insertion): 5, 3
- thiazole component of thiamine diphosphate biosynthesis I: 5, 6
- THIAZOLE-SYN-GS1: 5, 6
- poly-hydroxy fatty acids biosynthesis: 5, 1
- maresin biosynthesis: 5, 1
- linoleate metabolites biosynthesis: 5, 1
- arachidonate metabolites biosynthesis: 5, 1
- icosapentaenoate metabolites biosynthesis: 5, 1
- docosahexaenoate metabolites biosynthesis: 5, 1
- adenosine deoxyribonucleotides de novo biosynthesis II: 5, 1
- adenosine deoxyribonucleotides de novo biosynthesis: 5, 1
- hydrogen production III: 5, 2
- hydrogen production VIII: 5, 2
- cyclopropane fatty acid (CFA) biosynthesis: 5, 2
- sterculate biosynthesis: 5, 2
- starch degradation II: 5, 4
- fatty acid beta-oxidation V (unsaturated, odd number, di-isomerase-dependent): 5, 1
- 6-gingerol analog biosynthesis (engineered): 5, 1
- methyl ketone biosynthesis (engineered): 5, 1
- oleate beta-oxidation (isomerase-dependent, yeast): 5, 1
- propanoyl-CoA degradation II: 5, 1
- superoxide radicals degradation: 4, 3
- coenzyme A biosynthesis I (prokaryotic): 4, 2
- C4 photosynthetic carbon assimilation cycle, NADP-ME type: 4, 7
- 3-hydroxypropanoate cycle: 4, 7
- glyoxylate assimilation: 4, 7
- NAD salvage pathway II (PNC IV cycle): 4, 2
- urea cycle: 4, 5
- spermidine biosynthesis I: 4, 2
- adenine and adenosine salvage II: 4, 3
- L-aspartate degradation II (aerobic): 4, 4
- L-aspartate degradation III (anaerobic): 4, 4
- ammonia assimilation cycle II: 4, 2
- L-ornithine biosynthesis I: 4, 4
- lactate fermentation to acetate, CO2 and hydrogen (Desulfovibrionales): 4, 4
- toxoflavin biosynthesis: 4, 2
- assimilatory sulfate reduction III: 4, 4
- SO4ASSIM-PWY2: 4, 4
- seleno-amino acid detoxification and volatilization I: 4, 7
- seleno-amino acid detoxification and volatilization III: 4, 7
- L-methionine degradation II: 4, 7
- dimethyl sulfide biosynthesis from methionine: 4, 7
- L-phenylalanine degradation II (anaerobic): 4, 6
- traumatin and (Z)-3-hexen-1-yl acetate biosynthesis: 4, 3
- erythritol biosynthesis I: 4, 3
- erythritol biosynthesis II: 4, 3
- N-acetylglucosamine degradation I: 4, 2
- D-sorbitol biosynthesis I: 4, 1
- sucrose biosynthesis III: 4, 1
- pyruvate fermentation to propanoate II (acrylate pathway): 4, 11
- sedoheptulose bisphosphate bypass: 4, 2
- 5-aminoimidazole ribonucleotide biosynthesis II: 4, 4
- IMPSYN-HIGH-HCO3: 4, 3
- beta-alanine biosynthesis II: 4, 5
- beta-D-glucuronide and D-glucuronate degradation: 4, 3
- pectin degradation II: 4, 3
- L-arabinose degradation I: 4, 3
- THRBIOSYN-GS: 4, 4
- L-lactaldehyde degradation (anaerobic): 4, 3
- FUCDEGRA-NP: 4, 3
- pyridoxal 5'-phosphate biosynthesis I: 4, 3
- 4-nitrophenol degradation I: 4, 4
- 4-hydroxyacetophenone degradation: 4, 4
- thiazole component of thiamine diphosphate biosynthesis II: 4, 5
- ferulate and sinapate biosynthesis: 4, 1
- bile acid 7alpha-dehydroxylation: 4, 3
- bile acid 7beta-dehydroxylation: 4, 3
- methanol oxidation to formaldehyde IV: 3, 1
- glycolate and glyoxylate degradation I: 3, 4
- tetrapyrrole biosynthesis II (from glycine): 3, 3
- ATP biosynthesis: 3, 13
- adenosine ribonucleotides de novo biosynthesis: 3, 2
- carbon tetrachloride degradation II: 3, 3
- ARGDEGRAD-PWY2: 3, 3
- methylgallate degradation: 3, 3
- protocatechuate degradation I (meta-cleavage pathway): 3, 3
- L-threonine degradation I: 3, 5
- PWY-8443: 3, 3
- L-serine degradation: 3, 1
- 2-deoxy-D-ribose degradation I: 3, 4
- 2-aminoethylphosphonate degradation I: 3, 3
- tetracenomycin C biosynthesis: 3, 2
- curacin A biosynthesis: 3, 2
- acetoacetate degradation (to acetyl CoA): 3, 7
- ketogenesis: 3, 3
- L-proline biosynthesis I: 3, 2
- L-glutamine biosynthesis I: 3, 1
- mycolyl-arabinogalactan-peptidoglycan complex biosynthesis: 3, 1
- UDP-alpha-D-galactose biosynthesis: 3, 1
- methanogenesis from acetate: 3, 3
- purine nucleobases degradation I (anaerobic): 3, 3
- UDP-N-acetyl-alpha-D-mannosaminouronate biosynthesis: 3, 1
- poly(ribitol phosphate) wall teichoic acid biosynthesis I (B. subtilis): 3, 1
- poly(ribitol phosphate) wall teichoic acid biosynthesis II (S. aureus): 3, 1
- poly(3-O-beta-D-glucopyranosyl-N-acetylgalactosamine 1-phosphate) wall teichoic acid biosynthesis: 3, 1
- Salmonella enterica serotype O:54 O antigen biosynthesis: 3, 1
- Escherichia coli serotype O:85/Salmonella enterica serotype O:17 O antigen biosynthesis: 3, 1
- Escherichia coli serotype O:1B/Salmonella enterica serotype O:42 O antigen biosynthesis: 3, 1
- poly(glycerol phosphate) wall teichoic acid biosynthesis: 3, 1
- PWY1ZNC-1: 3, 4
- assimilatory sulfate reduction II: 3, 4
- 5,6-dimethylbenzimidazole biosynthesis I (aerobic): 3, 2
- L-homocysteine biosynthesis: 3, 9
- S-methyl-5-thio-alpha-D-ribose 1-phosphate degradation II: 3, 9
- S-methyl-5-thio-alpha-D-ribose 1-phosphate degradation III: 3, 9
- PWY-8187: 3, 3
- L-tyrosine degradation IV (to 4-methylphenol): 3, 4
- L-phenylalanine biosynthesis I: 3, 2
- 4-aminobutanoate degradation I: 3, 6
- nicotine degradation I (pyridine pathway): 3, 6
- 4-aminobutanoate degradation II: 3, 6
- CMP-legionaminate biosynthesis I: 3, 2